# Lipopolysaccharide biosynthesis - Marinobacter sp. CA1
KEGG pathway maca00540
Organism: Marinobacter sp. CA1 (Prokaryotes > Bacteria > other Gammaproteobacteria > Marinobacter)
Projected from a reference pathway through KEGG orthologs, so not all of it need apply to this organism.
Only part of this genome's gene assignments is listed here.
Class: Metabolism > Glycan biosynthesis and metabolism

Lipopolysaccharide (LPS) is the major component of the outer membrane of Gram-negative bacteria consisting of three domains: a hydrophobic anchor called lipid A, a non-repeating core oligosaccharide (OS) and a repetitive glycan polymer called O-antigen or O-polysaccharide (O-PS). The enzymes for the biosynthesis of lipid A are well conserved among Gram-negative bacterial species. The core OS connecting lipid A with O-antigen is divided into inner and outer parts. Five core types, K-12 and R1-R4, are identified in Escherichia coli, with the common inner part composed of Kdo (ketodeoxyoctulosonic acid) and Hep (heptose) residues and the outer part made of various sugar residues. O-antigen is the most variable part used for serotyping of pathogenic Escherichia coli, where about 170 types are known. All three domains are involved in toxicity, pathogenicity, antimicrobial resistance and other activities.

KDO2-lipid A biosynthesis, Raetz pathway, LpxL-LpxM type (module M00060, partly present):
1) UDP-N-acetyl-alpha-D-glucosamine => UDP-3-O-(3-hydroxytetradecanoyl)-N-acetylglucosamine. (3R)-3-Hydroxytetradecanoyl-[acyl-carrier protein] + UDP-N-acetyl-alpha-D-glucosamine <=> Acyl-carrier protein + UDP-3-O-(3-hydroxytetradecanoyl)-N-acetylglucosamine (R04567, EC 2.3.1.129). Catalysed by UDP-N-acetylglucosamine acyltransferase: lpxA (J2887_07775).
2) UDP-3-O-(3-hydroxytetradecanoyl)-N-acetylglucosamine => UDP-3-O-(3-hydroxytetradecanoyl)-D-glucosamine. Reaction R04587.
3) UDP-3-O-(3-hydroxytetradecanoyl)-D-glucosamine => UDP-2,3-bis(3-hydroxytetradecanoyl)glucosamine. UDP-3-O-(3-hydroxytetradecanoyl)-D-glucosamine + (3R)-3-Hydroxytetradecanoyl-[acyl-carrier protein] <=> UDP-2,3-bis(3-hydroxytetradecanoyl)glucosamine + Acyl-carrier protein (R04550, EC 2.3.1.191). Catalysed by UDP-3-O-[3-hydroxymyristoyl] glucosamine N-acyltransferase: lpxD (J2887_07765).
4) UDP-2,3-bis(3-hydroxytetradecanoyl)glucosamine => Lipid X. UDP-2,3-bis(3-hydroxytetradecanoyl)glucosamine + H2O <=> UMP + Lipid X (R04549, EC 3.6.1.54). Catalysed by UDP-2,3-diacylglucosamine hydrolase: lpxH (J2887_11420).
5) UDP-2,3-bis(3-hydroxytetradecanoyl)glucosamine + Lipid X => Lipid A disaccharide. UDP-2,3-bis(3-hydroxytetradecanoyl)glucosamine + Lipid X <=> UDP + Lipid A disaccharide (R04606, EC 2.4.1.182). Catalysed by lipid-A-disaccharide synthase: lpxB (J2887_07780).
6) Lipid A disaccharide => 2,3,2'3'-Tetrakis(3-hydroxytetradecanoyl)-D-glucosaminyl-1,6-beta-D-glucosamine 1,4'-bisphosphate. Reaction R04657.
7) 2,3,2'3'-Tetrakis(3-hydroxytetradecanoyl)-D-glucosaminyl-1,6-beta-D-glucosamine 1,4'-bisphosphate => 3-Deoxy-D-manno-octulosonyl-lipid IV(A). 2,3,2'3'-Tetrakis(3-hydroxytetradecanoyl)-D-glucosaminyl-1,6-beta-D-glucosamine 1,4'-bisphosphate + CMP-3-deoxy-D-manno-octulosonate <=> 3-Deoxy-D-manno-octulosonyl-lipid IV(A) + CMP (R04658, EC 2.4.99.12). Catalysed by 3-deoxy-D-manno-octulosonic-acid transferase: waaA (J2887_17365).
8) 3-Deoxy-D-manno-octulosonyl-lipid IV(A) => KDO2-lipid IVA. 3-Deoxy-D-manno-octulosonyl-lipid IV(A) + CMP-3-deoxy-D-manno-octulosonate <=> KDO2-lipid IVA + CMP (R05074, EC 2.4.99.13). Catalysed by 3-deoxy-D-manno-octulosonic-acid transferase: waaA.
9) KDO2-lipid IVA => Lauroyl-KDO2-lipid IV(A). Reaction R05146.
10) Lauroyl-KDO2-lipid IV(A) => KDO2-lipid A. Reaction R05075.

Further reactions:
- 3-Deoxy-D-manno-octulosonyl-lipid IV(A) + CMP-3-deoxy-D-manno-octulosonate <=> Di[3-deoxy-D-manno-octulosonyl]-lipid IV(A) + CMP (R06285, EC 2.4.99.13). Catalysed by 3-deoxy-D-manno-octulosonic-acid transferase: waaA.
